SRR9275282.asm1 (Gibbons-Lab/2021_microbiome_course_data): Glyoxylate Metabolism
Organism: an organism or community that the file does not name
5 reactions and 4 genes.
The model file names no subsystems; reactions are grouped by the subsystem or pathway that their identifiers have in BiGG, VMH, KEGG or MetaCyc, so a group may be only a fragment of its pathway.

reaction | equation | compartment | EC | gene rule | PMID
4HGLSD | L 4 Hydroxyglutamate semialdehyde + H2O + NAD+ <=> L erythro 4 Hydroxyglutamate + 2 H+ + NADH | cytosol | 1.2.1.88 | k141_256_31 | -
DHGLYH: Dehydroglycine Hydratase | Dehydroglycine + H2O + H+ => Glyoxylate + Ammonium | cytosol | - | none (spontaneous) | -
GLYCLTDx: Glycolate dehydrogenase (NAD) | Glyoxylate + H+ + NADH => Glycolate + NAD+ | cytosol | 1.1.1.26, 1.1.1.29, 1.1.1.79 | k141_244_65 or k141_49_14 | -
GLYCLTDy: Glycolate dehydrogenase (NADP) | Glyoxylate + H+ + NADPH => Glycolate + NADP+ | cytosol | 1.1.1.79 | k141_244_65 | -
GLYCK: Glycerate kinase | ATP + (R)-Glycerate => 3-Phospho-D-glycerate + ADP + H+ | cytosol | 2.7.1.31 | k141_111_18 | -